Mergem of draft translated to metanetx (mergem v1.1.0) (natJimenez/eukaryo_methods): pyruvate decarboxylation to acetyl CoA
Organism: an organism or community that the file does not name
3 reactions and 6 genes.
The model file names no subsystems; reactions are grouped by the subsystem or pathway that their identifiers have in BiGG, VMH, KEGG or MetaCyc, so a group may be only a fragment of its pathway.

1. lipoate acetyltransferase N6-(dihydrolipoyl)lysine:NAD+ oxidoreductase
   a [pyruvate dehydrogenase E2 protein] N6-dihydrolipoyl-L-lysine + NAD+ -> NADH + H+ + a [pyruvate dehydrogenase E2 protein] N6-lipoyl-L-lysine  (cytosol)
   Genes: gp_EGV__NINE____THREE____ONE____TWO____ZERO______FOUR____SIX______ONE__ or gp_EGV__NINE____SIX____FOUR____TWO____THREE______FOUR____SIX______ONE__

2. pyruvate:[dihydrolipoyllysine-residue acetyltransferase]-lipoyllysine 2-oxidoreductase
   pyruvate + H+ + a [pyruvate dehydrogenase E2 protein] N6-lipoyl-L-lysine -> a [pyruvate dehydrogenase E2 protein] N6-S-acetyldihydrolipoyl-L-lysine + CO2  (cytosol)
   Genes: gp_EGV__NINE____EIGHT____FOUR____FIVE____NINE______FOUR____SIX______ONE__ or gp_EGW__ZERO____ONE____NINE____SEVEN____FOUR______FOUR____SIX______ONE__

3. lipoate acetyltransferase
   CoA + a [pyruvate dehydrogenase E2 protein] N6-S-acetyldihydrolipoyl-L-lysine -> acetyl-CoA + a [pyruvate dehydrogenase E2 protein] N6-dihydrolipoyl-L-lysine  (cytosol)
   Genes: gp_EGV__NINE____FOUR____TWO____ZERO____EIGHT______FOUR____SIX______ONE__ or gp_EGW__ZERO____THREE____EIGHT____ONE____SEVEN______FOUR____SIX______ONE__

Genes: gp_EGV__NINE____THREE____ONE____TWO____ZERO______FOUR____SIX______ONE__, gp_EGV__NINE____SIX____FOUR____TWO____THREE______FOUR____SIX______ONE__, gp_EGV__NINE____FOUR____TWO____ZERO____EIGHT______FOUR____SIX______ONE__, gp_EGW__ZERO____THREE____EIGHT____ONE____SEVEN______FOUR____SIX______ONE__, gp_EGV__NINE____EIGHT____FOUR____FIVE____NINE______FOUR____SIX______ONE__, gp_EGW__ZERO____ONE____NINE____SEVEN____FOUR______FOUR____SIX______ONE__